One subsystem of Path2Models BMID000000140548, a genome-scale metabolic model of Staphylococcus pseudintermedius (strain HKU10-03): 3 reactions and 7 genes.
The model assigns no subsystems; reactions are grouped by the KEGG pathway of their KEGG reaction, so a group may be only a fragment of its pathway. Arrows are two-way because the pipeline did not curate directions.

1. O3-acetyl-L-serine:hydrogen-sulfide 2-amino-2-carboxyethyltransferase, EC 2.5.1.47, 2.5.1.49, 2.5.1.65, 4.2.99.8
   acetate + L-cysteine zwitterion ⇌ O-acetyl-L-serine zwitterion + hydrogen sulfide  (intracellular)
   Genes: SPSINT_0115 or SPSINT_0176 or SPSINT_0334 or MetaCyc_GH0P_180_MONOMER
   KEGG R00897

2. acetyl-CoA:L-serine O-acetyltransferase, EC 2.3.1.30
   CoA + O-acetyl-L-serine zwitterion ⇌ acetyl-CoA(4-) + L-serine  (intracellular)
   Genes: SPSINT_0203 or MetaCyc_GH0P_223_MONOMER
   KEGG R00586

3. O4-succinyl-L-homoserine:hydrogen sulfide S-(3-amino-3-carboxypropyl)transferase, EC 2.5.1.-, 2.5.1.48, 4.2.99.9
   O-succinyl-L-homoserinate(1-) + hydrogen sulfide ⇌ homocysteine zwitterion + succinate(2-)  (intracellular)
   Genes: SPSINT_0023
   KEGG R01288

Subsystem: Sulfur metabolism